One subsystem of LF82 (PaulineGHG/aucomana), a genome-scale metabolic model of an organism or community that the file does not name: 5 reactions and 3 genes.

1. Pyridoxine kinase
   ATP + pyridoxine => pyridoxine 5'-phosphate + H+ + ADP  (cytosol)
   Genes: (LF82_1609) or (LF82_1610)

2. Pyridoxamine 5'-phosphate oxidase
   dioxygen + pyridoxine 5'-phosphate => hydrogen peroxide + pyridoxal 5'-phosphate  (cytosol)
   Genes: LF82_1607

3. Pyridoxine kinase
   ATP + pyridoxamine => H+ + ADP + pyridoxamine 5'-phosphate  (cytosol)
   Genes: (LF82_1610) or (LF82_1609)

4. Pyridoxamine 5'-phosphate oxidase
   dioxygen + H2O + pyridoxamine 5'-phosphate => ammonium + hydrogen peroxide + pyridoxal 5'-phosphate  (cytosol)
   Genes: LF82_1607

5. Pyridoxine kinase
   pyridoxal + ATP => ADP + pyridoxal 5'-phosphate + H+  (cytosol)
   Genes: (LF82_1609) or (LF82_1610)

Subsystem: pyridoxal 5'-phosphate salvage I